Starch and sucrose metabolism - Chlamydia trachomatis RC-L2(s)/46
KEGG pathway ctry00500
Organism: Chlamydia trachomatis RC-L2(s)/46 (Prokaryotes > Bacteria > Chlamydiota > Chlamydia)
Genes are placed on KEGG's reference pathway by orthology. The organism may not use every step.
Class: Metabolism > Carbohydrate metabolism

Glycogen biosynthesis, glucose-1P => glycogen/starch (module M00854, complete in this genome)
1. D-Glucose 1-phosphate => UDP-glucose. Reaction R00289. No gene is listed for this step.
2. UDP-glucose => Amylose. Reaction R00292. No gene is listed for this step.
3. From the substrate of step 1: D-Glucose 1-phosphate => ADP-glucose. ATP + D-Glucose 1-phosphate <=> Diphosphate + ADP-glucose (R00948, EC 2.7.7.27). Catalysed by glucose-1-phosphate adenylyltransferase: CTRC46_02585.
4. ADP-glucose => Amylose. ADP-glucose + Amylose <=> ADP + Amylose (R02421, EC 2.4.1.21). Catalysed by starch synthase: glgA (CTRC46_04245).
5. Amylose <=> Starch (R02110, EC 2.4.1.18). Catalysed by 1,4-alpha-glucan branching enzyme: CTRC46_04655.

Further reactions
Starch => Maltodextrin. Starch + n H2O <=> (n+1) Maltodextrin (R11261, EC 3.2.1.68). Catalysed by isoamylase: CTRC46_00220.
Starch => D-Glucose 1-phosphate. Starch + Orthophosphate <=> Amylose + D-Glucose 1-phosphate (R02111, EC 2.4.1.1). Catalysed by glycogen phosphorylase: CTRC46_01280; 4-alpha-glucanotransferase: CTRC46_00455.
D-Glucose 6-phosphate <=> D-Fructose 6-phosphate (R00771, EC 5.3.1.9). Catalysed by glucose-6-phosphate isomerase: pgi (CTRC46_01975).
Maltose => D-Glucose + Amylose. Amylose + n D-Glucose <=> n Maltose (R05196, EC 2.4.1.25). Catalysed by 4-alpha-glucanotransferase: CTRC46_00455.

Modules complete in this genome
Glycogen biosynthesis, glucose-1P => glycogen/starch (M00854)
